glycolysis II (from fructose 6-phosphate) in Brevundimonas naejangsanensis
Subsystem of Brevundimonas-naejangsanensis (paromita98/RECONSTRUCTION-OF-GENOME-SCALE-METABOLIC-MODEL), a genome-scale metabolic model of Brevundimonas naejangsanensis. It holds 39 reactions and 9 genes.

1. 2-phospho-D-glycerate hydro-lyase (phosphoenolpyruvate-forming), EC 4.2.1.11
   2-Phospho-D-glycerate <-> H2O + Phosphoenolpyruvate  (cytosol)
   Genes: NZ_CP032707_1_2659360_2658086
   KEGG R00658; MetaNetX MNXR97932

2. ATP:pyruvate 2-O-phosphotransferase, EC 2.7.1.40
   H+ + ADP + Phosphoenolpyruvate -> Pyruvate + ATP  (cytosol)
   Genes: NZ_CP032707_1_474819_473431
   KEGG R00200; MetaNetX MNXR103371

3. ATP:pyruvate,water phosphotransferase, EC 2.7.9.2
   H2O + Pyruvate + ATP -> Phosphate + 3 H+ + AMP + Phosphoenolpyruvate  (cytosol)
   Genes: NZ_CP032707_1_2779424_2777073
   KEGG R00199; MetaNetX MNXR103140

4. GTP:pyruvate 2-O-phosphotransferase, EC 2.7.1.40
   H+ + Phosphoenolpyruvate + GDP -> Pyruvate + GTP  (cytosol)
   Genes: NZ_CP032707_1_474819_473431
   KEGG R00430; MetaNetX MNXR100460

5. CTP:pyruvate 2-O-phosphotransferase, EC 2.7.1.40
   H+ + Phosphoenolpyruvate + CDP -> Pyruvate + CTP  (cytosol)
   Genes: NZ_CP032707_1_474819_473431
   KEGG R00572; MetaNetX MNXR103373

6. CTP:D-fructose-6-phosphate 1-phosphotransferase, EC 2.7.1.11
   CTP + D-fructose-6-phosphate -> H+ + CDP + D-fructose-1,6-bisphosphate  (cytosol)
   KEGG R00767; MetaNetX MNXR106674

7. D-Fructose-1,6-bisphosphate 1-phosphohydrolase, EC 3.1.3.11
   H2O + D-fructose-1,6-bisphosphate -> Phosphate + D-fructose-6-phosphate  (cytosol)
   Genes: NZ_CP032707_1_430754_429840
   KEGG R00762; MetaNetX MNXR106670

8. ATP:D-fructose-6-phosphate 1-phosphotransferase, EC 2.7.1.11
   ATP + D-fructose-6-phosphate -> H+ + ADP + D-fructose-1,6-bisphosphate  (cytosol)
   KEGG R00756; MetaNetX MNXR106666

9. D-fructose-1,6-bisphosphate D-glyceraldehyde-3-phosphate-lyase (glycerone-phosphate-forming), EC 4.1.2.13, 4.1.2.7
   D-fructose-1,6-bisphosphate <-> Glycerone-phosphate + Glyceraldehyde3-phosphate  (cytosol)
   KEGG R01068; MetaNetX MNXR99459

10. D-glyceraldehyde-3-phosphate aldose-ketose-isomerase, EC 5.3.1.1
   Glyceraldehyde3-phosphate <-> Glycerone-phosphate  (cytosol)
   Genes: NZ_CP032707_1_2835599_2834871 or NZ_CP032707_1_2853729_2853064
   KEGG R01015; MetaNetX MNXR104918

11. Sedoheptulose 1,7-bisphosphate D-glyceraldehyde-3-phosphate-lyase, EC 4.1.2.13, 4.1.2.7
   Sedoheptulose 1,7-bisphosphate <-> Glycerone-phosphate + D-Erythrose4-phosphate  (cytosol)
   KEGG R01829; MetaNetX MNXR99461

12. D-Fructose 1-phosphate D-glyceraldehyde-3-phosphate-lyase, EC 4.1.2.13, 4.1.2.7
   D-fructose-1-phosphate <-> Glycerone-phosphate + D-Glyceraldehyde  (cytosol)
   KEGG R02568; MetaNetX MNXR99460

13. beta-D-fructose-1,6-bisphosphate D-glyceraldehyde-3-phosphate-lyase (glycerone-phosphate-forming), EC 4.1.2.13, 4.1.2.7
   1,6-di-O-phosphonato-beta-D-fructofuranose <-> Glycerone-phosphate + Glyceraldehyde3-phosphate  (cytosol)

14. D-Glyceraldehyde-3-phosphate:NAD+ oxidoreductase(phosphorylating), EC 1.2.1.12
   Phosphate + NAD + Glyceraldehyde3-phosphate <-> H+ + NADH + 1,3-Bisphospho-D-glycerate  (cytosol)
   Genes: NZ_CP032707_1_1816920_1815919
   KEGG R01061; MetaNetX MNXR100040

15. ATP:3-phospho-D-glycerate 1-phosphotransferase, EC 2.7.2.3
   ATP + 3-Phosphoglycerate <-> ADP + 1,3-Bisphospho-D-glycerate  (cytosol)
   Genes: NZ_CP032707_1_1815306_1814122
   KEGG R01512; MetaNetX MNXR102538

16. UTP:D-fructose-6-phosphate 1-phosphotransferase, EC 2.7.1.11
   UTP + D-fructose-6-phosphate -> H+ + UDP + D-fructose-1,6-bisphosphate  (cytosol)
   KEGG R00769; MetaNetX MNXR106676

17. ITP:D-fructose-6-phosphate 1-phosphotransferase, EC 2.7.1.11
   ITP + D-fructose-6-phosphate -> H+ + IDP + D-fructose-1,6-bisphosphate  (cytosol)
   KEGG R00770; MetaNetX MNXR106677

18. ITP:pyruvate 2-O-phosphotransferase, EC 2.7.1.40
   H+ + Phosphoenolpyruvate + IDP -> Pyruvate + ITP  (cytosol)
   Genes: NZ_CP032707_1_474819_473431
   KEGG R00724; MetaNetX MNXR103374

19. ITP:Sedoheptulose 7-phosphate 1-phosphotransferase, EC 2.7.1.11
   ITP + Sedoheptulose7-phosphate -> H+ + IDP + Sedoheptulose 1,7-bisphosphate  (cytosol)

20. ITP:D-Tagatose 6-phosphate 1-phosphotransferase, EC 2.7.1.11
   ITP + D-Tagatose 6-phosphate -> H+ + IDP + D-Tagatose 1,6-biphosphate  (cytosol)
   KEGG R03239; MetaNetX MNXR108041

21. ITP:D-fructose-6-phosphate 1-phosphotransferase, EC 2.7.1.11
   ITP + 6-O-phosphonato-beta-D-fructofuranose -> H+ + IDP + 1,6-di-O-phosphonato-beta-D-fructofuranose  (cytosol)

22. beta-D-Fructose 1,6-bisphosphate 1-phosphohydrolase, EC 3.1.3.11
   H2O + 1,6-di-O-phosphonato-beta-D-fructofuranose -> Phosphate + 6-O-phosphonato-beta-D-fructofuranose  (cytosol)
   Genes: NZ_CP032707_1_430754_429840

23. CTP:D-fructose-6-phosphate 1-phosphotransferase, EC 2.7.1.11
   CTP + 6-O-phosphonato-beta-D-fructofuranose -> H+ + CDP + 1,6-di-O-phosphonato-beta-D-fructofuranose  (cytosol)

24. Fructose-bisphosphatase, EC 3.1.3.11
   H2O + 1,6-di-O-phosphonato-beta-D-fructofuranose -> Phosphate + D-fructose-6-phosphate  (cytosol)
   Genes: NZ_CP032707_1_430754_429840

25. UTP:D-fructose-6-phosphate 1-phosphotransferase, EC 2.7.1.11
   UTP + 6-O-phosphonato-beta-D-fructofuranose -> H+ + UDP + 1,6-di-O-phosphonato-beta-D-fructofuranose  (cytosol)

26. ATP:D-fructose-6-phosphate 1-phosphotransferase, EC 2.7.1.11
   ATP + 6-O-phosphonato-beta-D-fructofuranose -> H+ + ADP + 1,6-di-O-phosphonato-beta-D-fructofuranose  (cytosol)

27. CTP:Sedoheptulose 7-phosphate 1-phosphotransferase, EC 2.7.1.11
   CTP + Sedoheptulose7-phosphate -> H+ + CDP + Sedoheptulose 1,7-bisphosphate  (cytosol)

28. CTP:D-Tagatose 6-phosphate 1-phosphotransferase, EC 2.7.1.11
   CTP + D-Tagatose 6-phosphate -> H+ + CDP + D-Tagatose 1,6-biphosphate  (cytosol)
   KEGG R03237; MetaNetX MNXR108039

29. UTP:pyruvate 2-O-phosphotransferase, EC 2.7.1.40
   H+ + UDP + Phosphoenolpyruvate -> Pyruvate + UTP  (cytosol)
   Genes: NZ_CP032707_1_474819_473431
   KEGG R00659; MetaNetX MNXR103372

30. UTP:Sedoheptulose 7-phosphate 1-phosphotransferase, EC 2.7.1.11
   UTP + Sedoheptulose7-phosphate -> H+ + UDP + Sedoheptulose 1,7-bisphosphate  (cytosol)

31. UTP:D-Tagatose 6-phosphate 1-phosphotransferase, EC 2.7.1.11
   UTP + D-Tagatose 6-phosphate -> H+ + UDP + D-Tagatose 1,6-biphosphate  (cytosol)
   KEGG R03238; MetaNetX MNXR108040

32. dATP:pyruvate 2-O-phosphotransferase, EC 2.7.1.40
   H+ + Phosphoenolpyruvate + dADP -> Pyruvate + dATP  (cytosol)
   Genes: NZ_CP032707_1_474819_473431
   KEGG R01138; MetaNetX MNXR97145

33. dGTP:pyruvate 2-O-phosphotransferase, EC 2.7.1.40
   H+ + Phosphoenolpyruvate + dGDP -> Pyruvate + dGTP  (cytosol)
   Genes: NZ_CP032707_1_474819_473431
   KEGG R01858; MetaNetX MNXR95613

34. NTP:pyruvate O2-phosphotransferase, EC 2.7.1.40
   H+ + Phosphoenolpyruvate + NDP -> Pyruvate + NTP  (cytosol)
   Genes: NZ_CP032707_1_474819_473431
   KEGG R02320; MetaNetX MNXR107441

35. 2,3-bisphospho-D-glycerate 2-phosphohydrolase, EC 5.4.2.11, 3.1.3.13
   H2O + DPG -> Phosphate + 2 H+ + 3-Phosphoglycerate  (cytosol)
   Genes: NZ_CP032707_1_951244_950531

36. 2-Phospho-D-glycerate 2,3-phosphomutase, EC 5.4.2.11, 3.1.3.13
   2-Phospho-D-glycerate <-> 3-Phosphoglycerate  (cytosol)
   Genes: NZ_CP032707_1_951244_950531
   KEGG R01518; MetaNetX MNXR102547

37. ATP:Sedoheptulose 7-phosphate 1-phosphotransferase, EC 2.7.1.11
   ATP + Sedoheptulose7-phosphate -> H+ + ADP + Sedoheptulose 1,7-bisphosphate  (cytosol)
   KEGG R01843; MetaNetX MNXR102510

38. ATP:D-tagatose-6-phosphate 1-phosphotransferase, EC 2.7.1.11
   ATP + D-Tagatose 6-phosphate -> H+ + ADP + D-Tagatose 1,6-biphosphate  (cytosol)
   KEGG R03236; MetaNetX MNXR102509

39. 3-Phospho-D-erythronate hydro-lyase, EC 4.2.1.11
   3-Phospho-D-erythronate <-> H2O + Phosphoenol-4-deoxy-3-tetrulosonate  (cytosol)
   Genes: NZ_CP032707_1_2659360_2658086
   KEGG R04206; MetaNetX MNXR108733

Genes: NZ_CP032707_1_2779424_2777073, NZ_CP032707_1_474819_473431, NZ_CP032707_1_2659360_2658086, NZ_CP032707_1_430754_429840, NZ_CP032707_1_2835599_2834871, NZ_CP032707_1_2853729_2853064, NZ_CP032707_1_1816920_1815919, NZ_CP032707_1_1815306_1814122, NZ_CP032707_1_951244_950531